AGORA 1.03 Prevotella salivae DSM 15606: Glutamate metabolism
Organism: Prevotella salivae DSM 15606
5 reactions and 5 genes.

reaction | equation | compartment | EC | gene rule | PMID
GLUR: glutamate racemase | D-Glutamate ⇌ L-glutamate(1-) | cytosol | 5.1.1.3 | 888832.3.peg.1020 | -
GLNS: Glutamine Synthetase | ATP + L-glutamate(1-) + Ammonium → ADP + L-glutamine + proton + hydrogenphosphate | cytosol | 6.3.1.2 | 888832.3.peg.1000 | -
GLUOX: L-Glutamate:NADP+ oxidoreductase (transaminating) | 2 L-glutamate(1-) + Nicotinamide adenine dinucleotide phosphate ⇌ 2-Oxoglutarate + L-glutamine + proton + Nicotinamide adenine dinucleotide phosphate - reduced | cytosol | - | 888832.3.peg.196 or 888832.3.peg.658 | -
GLUDy: glutamate dehydrogenase (NADP) | L-glutamate(1-) + Water + Nicotinamide adenine dinucleotide phosphate ⇌ 2-Oxoglutarate + proton + Nicotinamide adenine dinucleotide phosphate - reduced + Ammonium | cytosol | 1.4.1.13, 1.4.1.3, 1.4.1.4 | 888832.3.peg.2502 | -
GLUSy: glutamate synthase (NADPH) | 2-Oxoglutarate + L-glutamine + proton + Nicotinamide adenine dinucleotide phosphate - reduced → 2 L-glutamate(1-) + Nicotinamide adenine dinucleotide phosphate | cytosol | 1.4.1.13 | 888832.3.peg.196 or 888832.3.peg.658 | -

Genes: 888832.3.peg.1000, 888832.3.peg.2502, 888832.3.peg.196, 888832.3.peg.658, 888832.3.peg.1020